Glycine, serine and threonine metabolism in Campylobacter jejuni subsp. jejuni 00-2426
Subsystem of 1380767.3 (emmamglass/PATHGENN), a genome-scale metabolic model of Campylobacter jejuni subsp. jejuni 00-2426. It holds 16 reactions and 18 genes.
The model file names no subsystems; reactions are grouped by the subsystem or pathway that their identifiers have in BiGG, VMH, KEGG or MetaCyc, so a group may be only a fragment of its pathway.
Gene identifiers with a prefix, such as cjej:N564_00266, appear to be sequence matches in KEGG and can belong to other species.

1. L-O-Phosphoserine phosphohydrolase (rxn30983_c), EC 3.1.3.3
   phosphoserine + H2O → Phosphate + L-Serine  (cytosol)
   Genes: cjej:N564_00266

2. L-Serine Ammonia-Lyase (rxn32961_c), EC 4.2.1.13, 4.3.1.17, 4.3.1.19
   L-Serine → NH3 + Pyruvate  (cytosol)
   Genes: cha:CHAB381_1373 or cje:Cj1624c or cje:Cj0828c

3. 5,10-Methylenetetrahydrofolate:glycine hydroxymethyltransferase (rxn38130_c), EC 2.1.2.1
   L-Serine + Tetrahydrofolate ⇌ H2O + Glycine + 5-10-Methylenetetrahydrofolate  (cytosol)
   Genes: cje:Cj0402

4. Tryptophan Synthase (rxn33994_c), EC 4.2.1.20
   L-Serine + Indoleglycerol phosphate ⇌ H2O + L-Tryptophan + Glyceraldehyde3-phosphate  (cytosol)
   Genes: cje:Cj0349 or cje:Cj0348

5. Cdp-Diacylglycerol:L-Serine 3-Phosphatidyltransferase (rxn06044_c), EC 2.7.8.8
   L-Serine + CDP-diacylglycerol ⇌ CMP + H+ + ps_BS  (cytosol)
   Genes: cje:Cj1114c

6. Aspartate Kinase (rxn27724_c), EC 2.7.2.4
   ATP + L-Aspartate ⇌ 4-Phospho-L-aspartate + ADP  (cytosol)
   Genes: cjp:A911_02840

7. Aspartate-Semialdehyde Dehydrogenase (rxn33374_c), EC 1.2.1.11
   NADPH + H+ + 4-Phospho-L-aspartate ⇌ L-Aspartate4-semialdehyde + NADP + Phosphate  (cytosol)
   Genes: cjej:N564_00990 or kci:CKCE_0405

8. Homoserine Dehydrogenase (rxn27933_c), EC 1.1.1.3
   NAD + L-Homoserine ⇌ NADH + H+ + L-Aspartate4-semialdehyde  (cytosol)
   Genes: cje:Cj0149c

9. Homoserine Dehydrogenase (rxn27932_c), EC 1.1.1.3
   NADP + L-Homoserine ⇌ NADPH + H+ + L-Aspartate4-semialdehyde  (cytosol)
   Genes: cje:Cj0149c

10. 3Php Transaminase (rxn20630_c), EC 2.6.1.52
   2-Oxoglutarate + phosphoserine ⇌ 3-Phosphonooxypyruvate + L-Glutamate  (cytosol)
   Genes: cje:Cj0326

11. Phosphoglycerate Dehydrogenase (rxn31801_c), EC 1.1.1.95
   NAD + 3-Phosphoglycerate ⇌ NADH + H+ + 3-Phosphonooxypyruvate  (cytosol)
   Genes: cje:Cj0891c

12. D-Glycerate Dehydrogenase (rxn27943_c), EC 1.1.1.26, 1.1.1.29, 1.1.1.81
   NAD + Glycerate ⇌ Hydroxypyruvate + NADH + H+  (cytosol)
   Genes: cje:Cj0373

13. Creatine amidinohydrolase (rxn01142_c), EC 3.5.3.3
   Creatine + H2O → Urea + Sarcosine  (cytosol)
   Genes: tpro:Ga0080559_TMP2015

14. ATP:L-homoserine O-phosphotransferase (rxn38153_c), EC 2.7.1.39
   ATP + L-Homoserine → ADP + H+ + O-Phospho-L-homoserine  (cytosol)
   Genes: cjj:CJJ81176_0169

15. O-Phospho-L-homoserine phospho-lyase (adding water) (rxn31088_c), EC 4.2.3.1, 4.2.99.2
   O-Phospho-L-homoserine + H2O → Phosphate + L-Threonine  (cytosol)
   Genes: cje:Cj0812

16. L-serine dehydratase (rxn30143_c), EC 4.3.1.19
   L-Threonine → 2-Oxobutyrate + NH3  (cytosol)
   Genes: cha:CHAB381_1373 or cje:Cj0828c